phaeogem Thalassiosira pseudonana: serotonin degradation
Organism: Thalassiosira pseudonana
3 reactions and 11 genes.

1. 5-Hydroxytryptamine:oxygen (RXN-10778)
   serotonin + dioxygen + H2O -> 5-hydroxyindole acetaldehyde + ammonium + hydrogen peroxide  (cytosol)
   Genes: THAPSDRAFT_262585

2. 5-Hydroxyindoleacetaldehyde:NAD+ oxidoreductase (RXN-10780)
   NAD+ + H2O + 5-hydroxyindole acetaldehyde -> 5-hydroxyindole acetate + NADH + 2 H+  (cytosol)
   Genes: (THAPSDRAFT_268550) or (THAPSDRAFT_24233) or (THAPSDRAFT_21238) or (THAPSDRAFT_34368) or (THAPSDRAFT_32789) or (THAPS_35420) or (THAPS_38066)

3. 5-hydroxytryptophol dehydrogenase (RXN-10781)
   5-hydroxyindole acetaldehyde + NADH + H+ -> NAD+ + 5-hydroxytryptophol  (cytosol)
   Genes: (THAPSDRAFT_26523) or (THAPSDRAFT_268548) or (THAPSDRAFT_263350)

Genes: THAPSDRAFT_262585, THAPSDRAFT_268550, THAPSDRAFT_24233, THAPSDRAFT_21238, THAPSDRAFT_34368, THAPSDRAFT_32789, THAPS_35420, THAPS_38066, THAPSDRAFT_26523, THAPSDRAFT_268548, THAPSDRAFT_263350